Nucleotide metabolism - Paenibacillus larvae
KEGG pathway plv01232
Organism: Paenibacillus larvae (Prokaryotes > Bacteria > Bacilli > Paenibacillus)
The steps and any description are KEGG's general ones. This genome's genes are matched to them by orthology.
Class: Pathway map

Deoxyribonucleotide biosynthesis, ADP/GDP/CDP/UDP => dATP/dGTP/dCTP/dUTP (module M00053, complete in this genome)
Step 1: ADP => dADP. dADP + Thioredoxin disulfide + H2O <=> Thioredoxin + ADP (R02017, EC 1.17.4.1). Catalysed by ribonucleoside-diphosphate reductase alpha chain: nrdA1 (ERIC2_c20430), nrdA2 (ERIC2_c26890), nrdZ (ERIC2_c32090); ribonucleoside-diphosphate reductase beta chain: nrdB1 (ERIC2_c20420), nrdB2 (ERIC2_c26880).
Step 2: dADP <=> dATP. ATP + dADP <=> ADP + dATP (R01137, EC 2.7.4.6). Catalysed by nucleoside-diphosphate kinase: ndk (ERIC2_c13650).
Step 3: New starting compound: GDP => dGDP. dGDP + Thioredoxin disulfide + H2O <=> GDP + Thioredoxin (R02019, EC 1.17.4.1). Catalysed by ribonucleoside-diphosphate reductase alpha chain: nrdA1, nrdA2, nrdZ; ribonucleoside-diphosphate reductase beta chain: nrdB1, nrdB2.
Step 4: dGDP <=> dGTP. ATP + dGDP <=> ADP + dGTP (R01857, EC 2.7.4.6). Catalysed by nucleoside-diphosphate kinase: ndk.
Step 5: New starting compound: CDP => dCDP. dCDP + Thioredoxin disulfide + H2O <=> Thioredoxin + CDP (R02024, EC 1.17.4.1). Catalysed by ribonucleoside-diphosphate reductase alpha chain: nrdA1, nrdA2, nrdZ; ribonucleoside-diphosphate reductase beta chain: nrdB1, nrdB2.
Step 6: dCDP <=> dCTP. ATP + dCDP <=> ADP + dCTP (R02326, EC 2.7.4.6). Catalysed by nucleoside-diphosphate kinase: ndk.
Step 7: New starting compound: UDP <=> dUDP. dUDP + Thioredoxin disulfide + H2O <=> Thioredoxin + UDP (R02018, EC 1.17.4.1). Catalysed by ribonucleoside-diphosphate reductase alpha chain: nrdA1, nrdA2, nrdZ; ribonucleoside-diphosphate reductase beta chain: nrdB1, nrdB2.
Step 8: dUDP <=> dUTP. ATP + dUDP <=> ADP + dUTP (R02331, EC 2.7.4.6). Catalysed by nucleoside-diphosphate kinase: ndk.

Pyrimidine deoxyribonucleotide biosynthesis, UDP => dTTP (module M00938, complete in this genome)
Step 1: UDP <=> dUDP. Reaction R02018 (nrdA1, nrdA2, nrdZ, nrdB1, nrdB2), as in step 7 of module M00053.
Step 2: dUDP <=> dUTP. Reaction R02331 (ndk), as in step 8 of module M00053.
Step 3: dUTP => dUMP. dUTP + H2O <=> dUMP + Diphosphate (R02100, EC 3.6.1.23). Catalysed by dUTP diphosphatase: dut1 (ERIC2_c21130), dut2 (ERIC2_c26870).
Step 4: dUMP => dTMP. dUMP + 5,10-Methylenetetrahydrofolate <=> Dihydrofolate + dTMP (R02101, EC 2.1.1.45). Catalysed by thymidylate synthase: thyA (ERIC2_c36370).
Step 5: dTMP => dTDP. ATP + dTMP <=> ADP + dTDP (R02094, EC 2.7.4.9). Catalysed by dTMP kinase: tmk (ERIC2_c40020).
Step 6: dTDP <=> dTTP. ATP + dTDP <=> ADP + dTTP (R02093, EC 2.7.4.6). Catalysed by nucleoside-diphosphate kinase: ndk.

Guanine ribonucleotide biosynthesis, IMP => GDP,GTP (module M00050, complete in this genome)
Step 1: IMP => Xanthosine 5'-phosphate. IMP + NAD+ + H2O <=> Xanthosine 5'-phosphate + NADH + H+ (R01130, EC 1.1.1.205). Catalysed by IMP dehydrogenase: guaB (ERIC2_c00120).
Step 2: Xanthosine 5'-phosphate => GMP. ATP + Xanthosine 5'-phosphate + Ammonia <=> AMP + Diphosphate + GMP (R01230, EC 6.3.5.2). Catalysed by GMP synthase (glutamine-hydrolysing): guaA (ERIC2_c07940). Alternatively: ATP + Xanthosine 5'-phosphate + L-Glutamine + H2O <=> AMP + Diphosphate + GMP + L-Glutamate (R01231, EC 6.3.5.2). Catalysed by GMP synthase (glutamine-hydrolysing): guaA.
Step 3: GMP <=> GDP. ATP + GMP <=> ADP + GDP (R00332, EC 2.7.4.8). Catalysed by guanylate kinase: ERIC2_c05730, gmk (ERIC2_c22760).
Step 4: GDP <=> GTP. ATP + GDP <=> ADP + GTP (R00330, EC 2.7.4.6). Catalysed by nucleoside-diphosphate kinase: ndk.

Pyrimidine ribonucleotide biosynthesis, UMP => UDP/UTP,CDP/CTP (module M00052, complete in this genome)
Step 1: UMP <=> UDP. ATP + UMP <=> ADP + UDP (R00158, EC 2.7.4.22). Catalysed by uridylate kinase: pyrH (ERIC2_c21340).
Step 2: UDP <=> UTP. ATP + UDP <=> ADP + UTP (R00156, EC 2.7.4.6). Catalysed by nucleoside-diphosphate kinase: ndk.
Step 3: UTP => CTP. ATP + UTP + Ammonia <=> ADP + Orthophosphate + CTP (R00571, EC 6.3.4.2). Catalysed by CTP synthase: pyrG (ERIC2_c39010). Alternatively: ATP + UTP + L-Glutamine + H2O <=> ADP + Orthophosphate + CTP + L-Glutamate (R00573, EC 6.3.4.2). Catalysed by CTP synthase: pyrG.
Step 4: CTP <=> CDP. ATP + CDP <=> ADP + CTP (R00570, EC 2.7.4.6). Catalysed by nucleoside-diphosphate kinase: ndk.

Adenine ribonucleotide biosynthesis, IMP => ADP,ATP (module M00049, complete in this genome)
Step 1: IMP => N6-(1,2-Dicarboxyethyl)-AMP. GTP + IMP + L-Aspartate <=> GDP + Orthophosphate + N6-(1,2-Dicarboxyethyl)-AMP (R01135, EC 6.3.4.4). Catalysed by adenylosuccinate synthase: purA (ERIC2_c01490).
Step 2: N6-(1,2-Dicarboxyethyl)-AMP => AMP. N6-(1,2-Dicarboxyethyl)-AMP <=> Fumarate + AMP (R01083, EC 4.3.2.2). Catalysed by adenylosuccinate lyase: purB (ERIC2_c08220).
Step 3: AMP <=> ADP. ATP + AMP <=> 2 ADP (R00127, EC 2.7.4.3). Catalysed by adenylate kinase: adk (ERIC2_c38290).
Step 4: ADP <=> ATP. ATP + NDP <=> ADP + Nucleoside triphosphate (R00331, EC 2.7.4.6). Catalysed by nucleoside-diphosphate kinase: ndk.

Further reactions
* Adenosine => Inosine. Adenosine + H2O <=> Inosine + Ammonia (R01560, EC 3.5.4.4). Catalysed by purine-nucleoside/S-methyl-5'-thioadenosine phosphorylase / adenosine deaminase: ERIC2_c24550.
* Inosine <=> Hypoxanthine. Inosine + Orthophosphate <=> Hypoxanthine + alpha-D-Ribose 1-phosphate (R01863, EC 2.4.2.1). Catalysed by purine-nucleoside phosphorylase: punA1 (ERIC2_c12720), punA2 (ERIC2_c12730); purine-nucleoside/S-methyl-5'-thioadenosine phosphorylase / adenosine deaminase: ERIC2_c24550.
* Guanosine <=> Guanine. Guanosine + Orthophosphate <=> Guanine + alpha-D-Ribose 1-phosphate (R02147, EC 2.4.2.1). Catalysed by purine-nucleoside phosphorylase: punA1, punA2; purine-nucleoside/S-methyl-5'-thioadenosine phosphorylase / adenosine deaminase: ERIC2_c24550.
* Adenine <=> AMP. AMP + Diphosphate <=> Adenine + 5-Phospho-alpha-D-ribose 1-diphosphate (R00190, EC 2.4.2.7). Catalysed by adenine phosphoribosyltransferase: apt (ERIC2_c27890).
* Hypoxanthine => IMP. IMP + Diphosphate <=> Hypoxanthine + 5-Phospho-alpha-D-ribose 1-diphosphate (R01132, EC 2.4.2.8). Catalysed by hypoxanthine phosphoribosyltransferase: ERIC2_c39580.
* dGTP => Deoxyguanosine. dGTP + H2O <=> Deoxyguanosine + Triphosphate (R01856, EC 3.1.5.1). Catalysed by dGTPase: ERIC2_c40870.
* Deoxyguanosine <=> Guanine. Deoxyguanosine + Orthophosphate <=> Guanine + 2-Deoxy-D-ribose 1-phosphate (R01969, EC 2.4.2.1). Catalysed by purine-nucleoside phosphorylase: punA1, punA2.
* Guanine => GMP. GMP + Diphosphate <=> Guanine + 5-Phospho-alpha-D-ribose 1-diphosphate (R01229, EC 2.4.2.22, 2.4.2.8). Catalysed by hypoxanthine phosphoribosyltransferase: ERIC2_c39580; xanthine phosphoribosyltransferase: xpt (ERIC2_c02940).
* dGMP <=> dGDP. ATP + dGMP <=> ADP + dGDP (R02090, EC 2.7.4.8). Catalysed by guanylate kinase: ERIC2_c05730, gmk.
* Uracil => UMP. UMP + Diphosphate <=> Uracil + 5-Phospho-alpha-D-ribose 1-diphosphate (R00966, EC 2.4.2.9). Catalysed by uracil phosphoribosyltransferase: upp (ERIC2_c00420); pyrimidine operon attenuation protein / uracil phosphoribosyltransferase: pyrR (ERIC2_c24430).
* Uridine => UMP. ATP + Uridine <=> ADP + UMP (R00964, EC 2.7.1.48). Catalysed by uridine kinase: udk (ERIC2_c15890).
* Uridine => UMP. GTP + Uridine <=> GDP + UMP (R00968, EC 2.7.1.48). Catalysed by uridine kinase: udk.
* Uridine => Uracil. Uridine + H2O <=> Uracil + D-Ribose (R01080, EC 3.2.2.3, 3.2.2.8). Catalysed by non-specific riboncleoside hydrolase: rihC (ERIC2_c40920).
* Uridine <=> Uracil. Uridine + Orthophosphate <=> Uracil + alpha-D-Ribose 1-phosphate (R01876, EC 2.4.2.2). Catalysed by pyrimidine-nucleoside phosphorylase: pdp (ERIC2_c35100).
* Cytidine => CMP. ATP + Cytidine <=> ADP + CMP (R00513, EC 2.7.1.48). Catalysed by uridine kinase: udk.
* CMP <=> CDP. ATP + CMP <=> ADP + CDP (R00512, EC 2.7.4.25). Catalysed by CMP/dCMP kinase: cmk (ERIC2_c13360).
* Cytidine => CMP. GTP + Cytidine <=> GDP + CMP (R00517, EC 2.7.1.48). Catalysed by uridine kinase: udk.
* Cytidine => Uridine. Cytidine + H2O <=> Uridine + Ammonia (R01878, EC 3.5.4.5). Catalysed by cytidine deaminase: ERIC2_c25170.
* Cytidine => Cytosine. Cytidine + H2O <=> Cytosine + D-Ribose (R02137, EC 3.2.2.8). Catalysed by non-specific riboncleoside hydrolase: rihC.
* Cytidine <=> Cytosine. Cytidine + Orthophosphate <=> Cytosine + alpha-D-Ribose 1-phosphate (R02296, EC 2.4.2.2). Catalysed by pyrimidine-nucleoside phosphorylase: pdp.
* dCMP => dUMP. dCMP + H2O <=> dUMP + Ammonia (R01663, EC 3.5.4.12). Catalysed by dCMP deaminase: ERIC2_c10370.
* dUMP => dUDP. ATP + dUMP <=> ADP + dUDP (R02098, EC 2.7.4.9). Catalysed by dTMP kinase: tmk.
* Deoxyuridine => dUMP. ATP + Deoxyuridine <=> ADP + dUMP (R02099, EC 2.7.1.21). Catalysed by thymidine kinase: tdk (ERIC2_c03200).
* dCMP <=> dCDP. ATP + dCMP <=> ADP + dCDP (R01665, EC 2.7.4.25). Catalysed by CMP/dCMP kinase: cmk.
* Deoxycytidine => Deoxyuridine. Deoxycytidine + H2O <=> Deoxyuridine + Ammonia (R02485, EC 3.5.4.5). Catalysed by cytidine deaminase: ERIC2_c25170.
* Thymidine => dTMP. ATP + Thymidine <=> ADP + dTMP (R01567, EC 2.7.1.21). Catalysed by thymidine kinase: tdk.
* Thymidine <=> Thymine. Thymidine + Orthophosphate <=> Thymine + 2-Deoxy-D-ribose 1-phosphate (R01570, EC 2.4.2.2). Catalysed by pyrimidine-nucleoside phosphorylase: pdp.
* dTTP => dTMP. dTTP + H2O <=> dTMP + Diphosphate (R11323, EC 3.6.1.-). Catalysed by nucleoside triphosphate pyrophosphatase: ERIC2_c28320.
* Adenosine <=> Adenine. Adenosine + Orthophosphate <=> Adenine + alpha-D-Ribose 1-phosphate (R01561, EC 2.4.2.1). Catalysed by purine-nucleoside phosphorylase: punA1, punA2; purine-nucleoside/S-methyl-5'-thioadenosine phosphorylase / adenosine deaminase: ERIC2_c24550.
* Xanthine => Xanthosine 5'-phosphate. Xanthosine 5'-phosphate + Diphosphate <=> Xanthine + 5-Phospho-alpha-D-ribose 1-diphosphate (R02142, EC 2.4.2.22, 2.4.2.8). Catalysed by hypoxanthine phosphoribosyltransferase: ERIC2_c39580; xanthine phosphoribosyltransferase: xpt.
* Xanthosine <=> Xanthine. Xanthosine + Orthophosphate <=> Xanthine + alpha-D-Ribose 1-phosphate (R02297, EC 2.4.2.1). Catalysed by purine-nucleoside phosphorylase: punA1, punA2.
* ATP => dATP. ATP + Formate <=> dATP + CO2 + H2O (R11634, EC 1.1.98.6). Catalysed by ribonucleoside-triphosphate reductase (formate): ERIC2_c09690.
* GTP => dGTP. GTP + Formate <=> dGTP + CO2 + H2O (R11633, EC 1.1.98.6). Catalysed by ribonucleoside-triphosphate reductase (formate): ERIC2_c09690.
* UTP => UMP. UTP + H2O <=> UMP + Diphosphate (R00662, EC 3.6.1.-). Catalysed by nucleoside triphosphate pyrophosphatase: ERIC2_c28320.
* UTP => dUTP. UTP + Formate <=> dUTP + CO2 + H2O (R11635, EC 1.1.98.6). Catalysed by ribonucleoside-triphosphate reductase (formate): ERIC2_c09690.
* CTP => CMP. CTP + H2O <=> CMP + Diphosphate (R00515, EC 3.6.1.-). Catalysed by nucleoside triphosphate pyrophosphatase: ERIC2_c28320.
* CTP => dCTP. CTP + Formate <=> dCTP + CO2 + H2O (R11636, EC 1.1.98.6). Catalysed by ribonucleoside-triphosphate reductase (formate): ERIC2_c09690.
* XTP => Xanthosine 5'-phosphate. XTP + H2O <=> Xanthosine 5'-phosphate + Diphosphate (R02720, EC 3.6.1.66). Catalysed by XTP/dITP diphosphohydrolase: ERIC2_c28700.
* dIDP <=> dITP. ATP + dIDP <=> ADP + dITP (R03530, EC 2.7.4.6). Catalysed by nucleoside-diphosphate kinase: ndk.
* dITP => 2'-Deoxyinosine 5'-phosphate. dITP + H2O <=> 2'-Deoxyinosine 5'-phosphate + Diphosphate (R03531, EC 3.6.1.66). Catalysed by XTP/dITP diphosphohydrolase: ERIC2_c28700.
* Deoxyinosine <=> Hypoxanthine. Deoxyinosine + Orthophosphate <=> Hypoxanthine + 2-Deoxy-D-ribose 1-phosphate (R02748, EC 2.4.2.1). Catalysed by purine-nucleoside phosphorylase: punA1, punA2.
* IDP <=> ITP. ATP + IDP <=> ADP + ITP (R00722, EC 2.7.4.6). Catalysed by nucleoside-diphosphate kinase: ndk.
* dAMP <=> dADP. ATP + dAMP <=> ADP + dADP (R01547, EC 2.7.4.3). Catalysed by adenylate kinase: adk.
* Deoxyadenosine <=> Adenine. Deoxyadenosine + Orthophosphate <=> Adenine + 2-Deoxy-D-ribose 1-phosphate (R02557, EC 2.4.2.1). Catalysed by purine-nucleoside phosphorylase: punA1, punA2.

Modules complete in this genome
* Adenine ribonucleotide biosynthesis, IMP => ADP,ATP (M00049)
* Guanine ribonucleotide biosynthesis, IMP => GDP,GTP (M00050)
* Pyrimidine ribonucleotide biosynthesis, UMP => UDP/UTP,CDP/CTP (M00052)
* Deoxyribonucleotide biosynthesis, ADP/GDP/CDP/UDP => dATP/dGTP/dCTP/dUTP (M00053)
* Pyrimidine deoxyribonucleotide biosynthesis, UDP => dTTP (M00938)
